Path2Models BMID000000140720: Fatty acid elongation
Organism: Mycobacterium bovis (strain BCG / Pasteur 1173P2)
25 reactions and 62 genes.
The model assigns no subsystems; reactions are grouped by the KEGG pathway of their KEGG reaction, so a group may be only a fragment of its pathway. Arrows are two-way because the pipeline did not curate directions.

1. butanoyl-CoA:acetyl-CoA C-butanoyltransferase, EC 2.3.1.155, 2.3.1.16, 2.3.1.9
   CoA + 3-oxohexanoyl-CoA <-> acetyl-CoA(4-) + butanoyl-CoA  (intracellular)
   Genes: BCG_0281 or BCG_0911 or BCG_0966c or BCG_1132c or BCG_1197 or BCG_1385 or BCG_1903 or BCG_3587 or BCG_3610 or BCG_3620c or BCG_2808c

2. Hexanoyl-CoA:acetyl-CoA C-acyltransferase, EC 2.3.1.155, 2.3.1.16, 2.3.1.9
   CoA + 3-oxooctanoyl-CoA <-> acetyl-CoA(4-) + hexanoyl-CoA  (intracellular)
   Genes: BCG_2808c

3. Octanoyl-CoA:acetyl-CoA C-acyltransferase, EC 2.3.1.155, 2.3.1.16, 2.3.1.9
   CoA + 3-oxodecanoyl-CoA <-> acetyl-CoA(4-) + octanoyl-CoA(4-)  (intracellular)
   Genes: BCG_2808c

4. Decanoyl-CoA:acetyl-CoA C-acyltransferase, EC 2.3.1.155, 2.3.1.16, 2.3.1.9
   CoA + 3-oxolauroyl-CoA <-> acetyl-CoA(4-) + decanoyl-CoA  (intracellular)
   Genes: BCG_2808c

5. Lauroyl-CoA:acetyl-CoA C-acyltransferase, EC 2.3.1.155, 2.3.1.16, 2.3.1.9
   CoA + 3-oxotetradecanoyl-CoA <-> acetyl-CoA(4-) + lauroyl-CoA(4-)  (intracellular)
   Genes: BCG_2808c

6. myristoyl-CoA:acetylCoA C-myristoyltransferase, EC 2.3.1.155, 2.3.1.16, 2.3.1.9
   CoA + 3-oxopalmitoyl-CoA(4-) <-> acetyl-CoA(4-) + myristoyl-CoA(4-)  (intracellular)
   Genes: BCG_2808c

7. trans-Tetradec-2-enoyl-CoA reductase, EC 1.3.1.38, 1.3.1.8
   H(+) + NADPH + trans-tetradec-2-enoyl-CoA <-> myristoyl-CoA(4-) + NADP(+)  (intracellular)
   Genes: BCG_0165c or BCG_0190c or BCG_0268 or BCG_1029c or BCG_3163

8. hexadecanoyl-CoA:NADP+ trans-2-oxidoreductase, EC 1.3.1.38, 1.3.1.8
   H(+) + (E)-hexadec-2-enoyl-CoA + NADPH <-> NADP(+) + palmitoyl-CoA  (intracellular)
   Genes: BCG_0165c or BCG_0190c or BCG_0268 or BCG_1029c or BCG_3163

9. trans-Dodec-2-enoyl-CoA reductase, EC 1.3.1.38, 1.3.1.8
   H(+) + NADPH + trans-dodec-2-enoyl-CoA(4-) <-> lauroyl-CoA(4-) + NADP(+)  (intracellular)
   Genes: BCG_0165c or BCG_0190c or BCG_0268 or BCG_1029c or BCG_3163

10. trans-Dec-2-enoyl-CoA reductase, EC 1.3.1.38, 1.3.1.8
   H(+) + trans-dec-2-enoyl-CoA + NADPH <-> decanoyl-CoA + NADP(+)  (intracellular)
   Genes: BCG_0165c or BCG_0190c or BCG_0268 or BCG_1029c or BCG_3163

11. trans-Oct-2-enoyl-CoA reductase, EC 1.3.1.38, 1.3.1.8
   H(+) + NADPH + trans-oct-2-enoyl-CoA <-> octanoyl-CoA(4-) + NADP(+)  (intracellular)
   Genes: BCG_0165c or BCG_0190c or BCG_0268 or BCG_1029c or BCG_3163

12. trans-Hex-2-enoyl-CoA reductase, EC 1.3.1.38, 1.3.1.8
   H(+) + NADPH + trans-hex-2-enoyl-CoA <-> NADP(+) + hexanoyl-CoA  (intracellular)
   Genes: BCG_0165c or BCG_0190c or BCG_0268 or BCG_1029c or BCG_3163

13. Palmitoyl-CoA hydrolase, EC 3.1.2.2, 3.1.2.22
   H2O + palmitoyl-CoA <-> H(+) + palmitate + CoA  (intracellular)
   Genes: BCG_1656 or BCG_2630c or BCG_2202 or BCG_2203

14. (S)-hydroxyhexanoyl-CoA:NAD+ oxidoreductase, EC 1.1.1.211, 1.1.1.35
   H(+) + NADH(2-) + 3-oxohexanoyl-CoA <-> (S)-3-hydroxyhexanoyl-CoA + NAD(+)  (intracellular)
   Genes: BCG_0912

15. (S)-Hydroxyhexanoyl-CoA hydro-lyase, EC 4.2.1.-, 4.2.1.17, 4.2.1.74
   H2O + trans-hex-2-enoyl-CoA <-> (S)-3-hydroxyhexanoyl-CoA  (intracellular)
   Genes: BCG_0495c or BCG_0679c or BCG_0722 or BCG_0724 or BCG_0912 or BCG_0957 or BCG_1025c or BCG_1128c or BCG_1129c or BCG_1203c or BCG_1204c or BCG_1533 or BCG_1974c or BCG_2504 or BCG_2692 or BCG_2851 or BCG_3063c or BCG_3445 or BCG_3579 or BCG_3614 or BCG_3836

16. (S)-hydroxyoctanoyl-CoA:NAD+ oxidoreductase, EC 1.1.1.211, 1.1.1.35
   H(+) + NADH(2-) + 3-oxooctanoyl-CoA <-> (S)-3-hydroxyoctanoyl-CoA + NAD(+)  (intracellular)
   Genes: BCG_0912

17. (S)-Hydroxyoctanoyl-CoA hydro-lyase, EC 4.2.1.17, 4.2.1.74
   H2O + trans-oct-2-enoyl-CoA <-> (S)-3-hydroxyoctanoyl-CoA  (intracellular)
   Genes: BCG_0495c or BCG_0679c or BCG_0722 or BCG_0724 or BCG_0912 or BCG_0957 or BCG_1025c or BCG_1128c or BCG_1129c or BCG_1203c or BCG_1204c or BCG_1533 or BCG_1974c or BCG_2504 or BCG_2692 or BCG_2851 or BCG_3063c or BCG_3445 or BCG_3579 or BCG_3614 or BCG_3836

18. (S)-hydroxydecanoyl-CoA:NAD+ oxidoreductase, EC 1.1.1.211, 1.1.1.35
   H(+) + NADH(2-) + 3-oxodecanoyl-CoA <-> (S)-3-hydroxydecanoyl-CoA + NAD(+)  (intracellular)
   Genes: BCG_0912

19. (S)-Hydroxydecanoyl-CoA hydro-lyase, EC 4.2.1.17, 4.2.1.74
   H2O + trans-dec-2-enoyl-CoA <-> (S)-3-hydroxydecanoyl-CoA  (intracellular)
   Genes: BCG_0495c or BCG_0679c or BCG_0722 or BCG_0724 or BCG_0912 or BCG_0957 or BCG_1025c or BCG_1128c or BCG_1129c or BCG_1203c or BCG_1204c or BCG_1533 or BCG_1974c or BCG_2504 or BCG_2692 or BCG_2851 or BCG_3063c or BCG_3445 or BCG_3579 or BCG_3614 or BCG_3836 or MetaCyc_GJW7_1218_MONOMER or MetaCyc_GJW7_501_MONOMER or MetaCyc_GJW7_686_MONOMER or MetaCyc_GJW7_732_MONOMER or MetaCyc_GJW7_734_MONOMER or MetaCyc_GJW7_972_MONOMER or MetaCyc_GJW7_1042_MONOMER or MetaCyc_GJW7_1148_MONOMER or MetaCyc_GJW7_1149_MONOMER or MetaCyc_GJW7_1223_MONOMER or MetaCyc_GJW7_1224_MONOMER or MetaCyc_GJW7_1558_MONOMER or MetaCyc_GJW7_2000_MONOMER or MetaCyc_GJW7_2538_MONOMER or MetaCyc_GJW7_2732_MONOMER or MetaCyc_GJW7_2890_MONOMER or MetaCyc_GJW7_3104_MONOMER or MetaCyc_GJW7_3488_MONOMER or MetaCyc_GJW7_3622_MONOMER or MetaCyc_GJW7_3657_MONOMER or MetaCyc_GJW7_3886_MONOMER

20. (S)-3-hydroxydodecanoyl-CoA:NAD+ oxidoreductase, EC 1.1.1.211, 1.1.1.35
   H(+) + NADH(2-) + 3-oxolauroyl-CoA <-> (S)-3-hydroxylauroyl-CoA + NAD(+)  (intracellular)
   Genes: BCG_0912

21. (S)-3-Hydroxydodecanoyl-CoA hydro-lyase, EC 4.2.1.17, 4.2.1.74
   H2O + trans-dodec-2-enoyl-CoA(4-) <-> (S)-3-hydroxylauroyl-CoA  (intracellular)
   Genes: BCG_0495c or BCG_0679c or BCG_0722 or BCG_0724 or BCG_0912 or BCG_0957 or BCG_1025c or BCG_1128c or BCG_1129c or BCG_1203c or BCG_1204c or BCG_1533 or BCG_1974c or BCG_2504 or BCG_2692 or BCG_2851 or BCG_3063c or BCG_3445 or BCG_3579 or BCG_3614 or BCG_3836

22. (S)-3-Hydroxytetradecanoyl-CoA:NAD+ oxidoreductase, EC 1.1.1.211, 1.1.1.35
   H(+) + NADH(2-) + 3-oxotetradecanoyl-CoA <-> (S)-3-hydroxytetradecanoyl-CoA + NAD(+)  (intracellular)
   Genes: BCG_0912

23. (S)-3-Hydroxytetradecanoyl-CoA hydro-lyase, EC 4.2.1.17, 4.2.1.74
   H2O + trans-tetradec-2-enoyl-CoA <-> (S)-3-hydroxytetradecanoyl-CoA  (intracellular)
   Genes: BCG_0495c or BCG_0679c or BCG_0722 or BCG_0724 or BCG_0912 or BCG_0957 or BCG_1025c or BCG_1128c or BCG_1129c or BCG_1203c or BCG_1204c or BCG_1533 or BCG_1974c or BCG_2504 or BCG_2692 or BCG_2851 or BCG_3063c or BCG_3445 or BCG_3579 or BCG_3614 or BCG_3836

24. (S)-3-Hydroxyhexadecanoyl-CoA:NAD+ oxidoreductase, EC 1.1.1.211, 1.1.1.35
   H(+) + NADH(2-) + 3-oxopalmitoyl-CoA(4-) <-> NAD(+) + (S)-3-hydroxypalmitoyl-CoA  (intracellular)
   Genes: BCG_0912

25. (S)-3-Hydroxyhexadecanoyl-CoA hydro-lyase, EC 4.2.1.17, 4.2.1.74
   H2O + (E)-hexadec-2-enoyl-CoA <-> (S)-3-hydroxypalmitoyl-CoA  (intracellular)
   Genes: BCG_0495c or BCG_0679c or BCG_0722 or BCG_0724 or BCG_0912 or BCG_0957 or BCG_1025c or BCG_1128c or BCG_1129c or BCG_1203c or BCG_1204c or BCG_1533 or BCG_1974c or BCG_2504 or BCG_2692 or BCG_2851 or BCG_3063c or BCG_3445 or BCG_3579 or BCG_3614 or BCG_3836

Genes: BCG_0281, BCG_0911, BCG_0966c, BCG_1132c, BCG_1197, BCG_1385, BCG_1903, BCG_3587, BCG_3610, BCG_3620c, BCG_2808c, BCG_0912, BCG_0495c, BCG_0679c, BCG_0722, BCG_0724, BCG_0957, BCG_1025c, BCG_1128c, BCG_1129c, BCG_1203c, BCG_1204c, BCG_1533, BCG_1974c, BCG_2504, BCG_2692, BCG_2851, BCG_3063c, BCG_3445, BCG_3579, BCG_3614, BCG_3836, MetaCyc_GJW7_1218_MONOMER, MetaCyc_GJW7_501_MONOMER, MetaCyc_GJW7_686_MONOMER, MetaCyc_GJW7_732_MONOMER, MetaCyc_GJW7_734_MONOMER, MetaCyc_GJW7_972_MONOMER, MetaCyc_GJW7_1042_MONOMER, MetaCyc_GJW7_1148_MONOMER, MetaCyc_GJW7_1149_MONOMER, MetaCyc_GJW7_1223_MONOMER, MetaCyc_GJW7_1224_MONOMER, MetaCyc_GJW7_1558_MONOMER, MetaCyc_GJW7_2000_MONOMER, MetaCyc_GJW7_2538_MONOMER, MetaCyc_GJW7_2732_MONOMER, MetaCyc_GJW7_2890_MONOMER, MetaCyc_GJW7_3104_MONOMER, MetaCyc_GJW7_3488_MONOMER, MetaCyc_GJW7_3622_MONOMER, MetaCyc_GJW7_3657_MONOMER, MetaCyc_GJW7_3886_MONOMER, BCG_1656, BCG_2630c, BCG_2202, BCG_2203, BCG_0165c, BCG_0190c, BCG_0268, BCG_1029c, BCG_3163